S1SBMLmodel (Benjamin-Reyes-S/Constraint_Based_Models_statistics-comparison): Methionine degradation
Organism: Homo sapiens
4 reactions and 9 genes.

reaction | equation | compartment | EC | gene rule | PMID
METAT ATP + L-Methionine + H2O --> Orthophosphate + Diphosphate + S-Adenosyl-L-methionine | H2O + ATP + L-Methionine → Orthophosphate + S-Adenosyl-L-methionine + Diphosphate | cytosol | 2.5.1.6 | MAT2A or MAT2B or MAT1A | -
METAT2 MitoCore S-Adenosyl-L-methionine + demethylated methyl donor --> S-Adenosyl-L-homocysteine + methyl donor | S-Adenosyl-L-methionine → S-Adenosyl-L-homocysteine | cytosol | 2.1.1.- | N/A | -
AHC S-Adenosyl-L-homocysteine + H2O --> Adenosine + L-Homocysteine | H2O + S-Adenosyl-L-homocysteine → Adenosine + Homocysteine | cytosol | 3.3.1.1 | AHCY or AHCYL1 or AHCYL2 | -
ADNK1 ATP + Adenosine --> ADP + AMP | ATP + Adenosine ⇌ H + ADP + AMP | cytosol | 2.7.1.20, 2.7.1.11, 2.7.1.74 | ADK or DCK | -

Genes: MAT2A, MAT2B, MAT1A, N/A, AHCY, AHCYL1, AHCYL2, ADK, DCK